SRR22360819_bin.13 (ParkinsonLab/Chicken_microbiome): Reactions with no subsystem (part 2 of 2)
Organism: an organism or community that the file does not name
386 reactions and 25 genes.

173. diphosphate transport in via ABC system
   H2O [cytosol] + ATP [cytosol] + PPi [extracellular space] => H+ [cytosol] + ADP [cytosol] + PPi [cytosol] + Phosphate [cytosol]
   Genes: k141_21677_9875_11962

174. Xanthosine transport via proton symport
   H+ [extracellular space] + Xanthosine [extracellular space] <=> H+ [cytosol] + Xanthosine [cytosol]
   Genes: k141_159522_2711_4378

175. L-alanine transport via ABC system (periplasm), EC 3.6.3.22
   H2O [cytosol] + ATP [cytosol] + L-Alanine [extracellular space] => H+ [cytosol] + ADP [cytosol] + L-Alanine [cytosol] + Phosphate [cytosol]
   Genes: k141_133837_1421_597

176. Chloride/proton antiport
   H+ [cytosol] + 2 Cl- [extracellular space] <=> H+ [extracellular space] + 2 Cl- [cytosol]
   Genes: k141_14932_30401_29373

177. Mercury (Hg+2) ABC transporter (periplasm)
   H2O [cytosol] + ATP [cytosol] + Hg2+ [cytosol] => H+ [cytosol] + ADP [cytosol] + Phosphate [cytosol] + Hg2+ [extracellular space]
   Genes: k141_150109_1935_184

178. K(+)-importing ATPase, EC 3.6.3.10, 3.6.3.12, 7.2.2.d
   H2O [cytosol] + ATP [cytosol] + K+ [extracellular space] => H+ [cytosol] + ADP [cytosol] + Phosphate [cytosol] + K+ [cytosol]
   Genes: k141_110199_4037_6763

179. Mg2+-importing ATPase, EC 3.6.3.2, 7.2.2.m
   H2O [cytosol] + ATP [cytosol] + Mg [extracellular space] => H+ [cytosol] + ADP [cytosol] + Phosphate [cytosol] + Mg [cytosol]
   Genes: k141_110199_4082_6748 or k141_48745_3363_6101

180. D-fructose transport in via proton symport
   H+ [extracellular space] + D-Fructose [extracellular space] <=> H+ [cytosol] + D-Fructose [cytosol]
   Genes: k141_38986_6188_4440

181. D-Glucitol:NAD+ 2-oxidoreductase, EC 1.1.1.14
   NAD + Sorbitol <=> H+ + NADH + D-Fructose  (cytosol)

182. Lead (Pb+2) ABC transporter
   H2O [cytosol] + ATP [cytosol] + Pb [cytosol] => H+ [cytosol] + ADP [cytosol] + Phosphate [cytosol] + Pb [extracellular space]
   Genes: k141_150109_1935_184

183. H+/K+ gastric/non-gastric P-ATPase and ABC ATPase
   H2O [cytosol] + ATP [cytosol] + K+ [extracellular space] => ADP [cytosol] + Phosphate [cytosol] + H+ [extracellular space] + K+ [cytosol]
   Genes: k141_110199_4037_6763

184. Na+/K+-exchanging ATPase
   H2O [cytosol] + ATP [cytosol] + Na+ [cytosol] + K+ [extracellular space] => H+ [cytosol] + ADP [cytosol] + Phosphate [cytosol] + Na+ [extracellular space] + K+ [cytosol]
   Genes: k141_110199_4037_6763

185. potassium sodium antiporter
   Na+ [extracellular space] + K+ [cytosol] <=> Na+ [cytosol] + K+ [extracellular space]
   Genes: k141_114596_2554_3921

186. ATP phosphohydrolase (polar-amino-acid-importing), EC 3.6.3.21
   H2O [cytosol] + ATP [cytosol] + L-Serine [extracellular space] => H+ [cytosol] + ADP [cytosol] + Phosphate [cytosol] + L-Serine [cytosol]
   Genes: k141_133837_1421_597

187. Phosphatidylserine syntase (n-C18:0), EC 2.7.8.8
   L-Serine + CDP-1,2-dioctadecanoylglycerol => 2 H+ + CMP + phosphatidylserine dioctadecanoyl  (cytosol)

188. Phosphatidylserine decarboxylase (n-C18:0), EC 4.1.1.65
   2 H+ + phosphatidylserine dioctadecanoyl => CO2 + phosphatidylethanolamine dioctadecanoyl  (cytosol)

189. L-serine hydro-lyase (adding hydrogen sulfide, L-cysteine-forming), EC 4.2.1.22, 4.2.1.21
   H+ + L-Serine + H2S <=> H2O + L-Cysteine  (cytosol)

190. L-cysteine export via ABC system (cytoplasm to periplasm)
   H2O [cytosol] + ATP [cytosol] + L-Cysteine [cytosol] => H+ [cytosol] + ADP [cytosol] + Phosphate [cytosol] + L-Cysteine [extracellular space]
   Genes: k141_133837_1424_597

191. ATP phosphohydrolase (polar-amino-acid-importing), EC 3.6.3.21
   H2O [cytosol] + ATP [cytosol] + L-Cysteine [extracellular space] => H+ [cytosol] + ADP [cytosol] + Phosphate [cytosol] + L-Cysteine [cytosol]
   Genes: k141_133837_1424_597

192. L-cysteine reversible transport via proton symport
   H+ [extracellular space] + L-Cysteine [extracellular space] <=> H+ [cytosol] + L-Cysteine [cytosol]

193. phosphopantothenate-cysteine ligase
   CTP + L-Cysteine + 4-phosphopantothenate => H+ + Phosphate + CDP + (R)-4'-Phosphopantothenoyl-L-cysteine  (cytosol)

194. ATP:CDP phosphotransferase, EC 2.7.4.6
   ATP + CDP <=> ADP + CTP  (cytosol)

195. CTP:sn-glycerol-3-phosphate cytidylyltransferase, EC 2.7.7.39
   CTP + Glycerol-3-phosphate <=> PPi + CDPglycerol  (cytosol)

196. stearoyl-lipoteichoic acid synthesis (n=24), linked, unsubstituted, EC 2.7.8.12
   24 CDPglycerol + Diglucosyl-1,2 distearoylglycerol <=> 24 H+ + 24 CMP + Stearoyllipoteichoic acid (n=24), linked, unsubstituted  (cytosol)

197. stearoyl-lipoteichoic acid synthesis (n=24), linked, glucose substituted, EC 2.4.1.52
   Stearoyllipoteichoic acid (n=24), linked, unsubstituted + 24 UDP-glucose <=> 24 UDP + Stearoyllipoteichoic acid (n=24), linked, glucose substituted  (cytosol)

198. stearoyl-lipoteichoic acid synthesis (n=24), linked, N-acetylglucosamine substituted, EC 2.7.8.-
   24 UDP-N-acetylglucosamine + Stearoyllipoteichoic acid (n=24), linked, unsubstituted <=> 24 UDP + Stearoyllipoteichoic acid (n=24), linked, N-acetyl-D-glucosamine  (cytosol)

199. CDP-diacylglycerol synthetase (n-C18:0), EC 2.7.7.41
   CTP + 1,2-dioctadecanoyl-sn-glycerol 3-phosphate => H+ + PPi + CDP-1,2-dioctadecanoylglycerol  (cytosol)

200. Phosphatidylglycerol synthase (n-C18:0), EC 2.7.8.5
   Glycerol-3-phosphate + CDP-1,2-dioctadecanoylglycerol => CMP + Phosphatidylglycerophosphate dioctadecanoyl  (cytosol)

201. phosphatidylglycerol phosphate phosphatase (n-C18:0), EC 3.1.3.27
   H2O + Phosphatidylglycerophosphate dioctadecanoyl => H+ + Phosphate + Phosphatidylglycerol dioctadecanoyl  (cytosol)

202. N-[(R)-4'-Phosphopantothenoyl]-L-cysteine carboxy-lyase, EC 4.1.1.36
   H+ + (R)-4'-Phosphopantothenoyl-L-cysteine => CO2 + Phosphopantetheine  (cytosol)

203. ATP:pantetheine-4'-phosphate adenylyltransferase, EC 2.7.7.3
   ATP + Phosphopantetheine <=> PPi + Dephospho-CoA  (cytosol)

204. ATP:dephospho-CoA 3'-phosphotransferase, EC 2.7.1.24
   ATP + Dephospho-CoA => H+ + ADP + CoA  (cytosol)

205. phosphate ABC transporter permease protein
   3 H+ [cytosol] + PPi [cytosol] => 3 H+ [extracellular space] + PPi [extracellular space]
   Genes: k141_21677_9875_11962

206. NADH-Ubiquinone Oxidoreductase (Na+ translocating)
   H+ [cytosol] + NADH [cytosol] + 2 Na+ [cytosol] + Ubiquinone-8 [cytosol] => NAD [cytosol] + 2 Na+ [extracellular space] + Ubiquinol-8 [cytosol]
   Genes: k141_114596_2554_3921 or k141_163049_4716_6092

207. folate ABC transporter
   H2O [cytosol] + ATP [cytosol] + Folate [extracellular space] => H+ [cytosol] + ADP [cytosol] + Phosphate [cytosol] + Folate [cytosol]
   Genes: k141_7655_589_1377 or k141_7655_1392_2252

208. 5,6,7,8-Tetrahydrofolate:NAD+ oxidoreductase, EC 1.5.1.3, 1.5.1.4
   2 H+ + 2 NADH + Folate => 2 NAD + Tetrahydrofolate  (cytosol)

209. H2Ot5
   H2O [extracellular space] <=> H2O [cytosol]

210. Ammonia transport via diffusion
   NH3 [extracellular space] <=> NH3 [cytosol]

211. CO2 transporter via diffusion
   CO2 [extracellular space] <=> CO2 [cytosol]

212. O2 transport via diffusion
   O2 [extracellular space] <=> O2 [cytosol]

213. 5-Methylthio-D-ribose transport in/out via proton symport
   H+ [extracellular space] + 5-Methylthio-D-ribose [extracellular space] <=> H+ [cytosol] + 5-Methylthio-D-ribose [cytosol]

214. propionate transp or t in via proton symp or t, EC 2.A.20.-.-
   H+ [extracellular space] + Propionate [extracellular space] <=> H+ [cytosol] + Propionate [cytosol]

215. Urea transport via facilitate diffusion
   Urea [extracellular space] <=> Urea [cytosol]

216. (R)-Propane-1,2-diol transport via diffusion (extracellular to periplasm)
   (R)-1,2-Propanediol [cytosol] <=> (R)-1,2-Propanediol [extracellular space]

217. (S)-Propane-1,2-diol transport via diffusion (extracellular to periplasm)
   1,2-Propanediol [cytosol] <=> 1,2-Propanediol [extracellular space]

218. Cyanide transport via diffusion (extracellular to periplasm)
   HCN [cytosol] <=> HCN [extracellular space]

219. Dimethyl sulfoxide transport via diffusion (extracellular to periplasm)
   DMSO [cytosol] <=> DMSO [extracellular space]

220. Dimethyl sulfide transport via diffusion (extracellular to periplasm)
   Methyl sulfide [cytosol] <=> Methyl sulfide [extracellular space]

221. ethanol transport via diffusion (extracellular to periplasm)
   Ethanol [cytosol] <=> Ethanol [extracellular space]

222. Glyceraldehyde transport via diffusion (extracellular to periplasm)
   D-Glyceraldehyde [cytosol] <=> D-Glyceraldehyde [extracellular space]

223. hydrogen peroxide transport via diffusion (external)
   H2O2 [cytosol] <=> H2O2 [extracellular space]

224. Indole transport via diffusion (extracellular to periplasm)
   indol [cytosol] <=> indol [extracellular space]

225. molybdate transport via diffusion (extracellular to periplasm)
   Molybdate [cytosol] <=> Molybdate [extracellular space]

226. nitrious oxide transport via diffusion (extracellular to periplasm)
   Nitrous oxide [cytosol] <=> Nitrous oxide [extracellular space]

227. nitric oxide transport via diffusion (extracellular to periplasm)
   NO [cytosol] <=> NO [extracellular space]

228. propanal transport via diffusion (extracellular to periplasm)
   Propanal [cytosol] <=> Propanal [extracellular space]

229. Trimethylamine N-oxide transport via diffusion (extracellular to periplasm)
   (CH3)3NO [cytosol] <=> (CH3)3NO [extracellular space]

230. Methanethiol Transport
   MTTL [extracellular space] <=> MTTL [cytosol]

231. Methane Transport
   Methane [extracellular space] <=> Methane [cytosol]

232. Methanol diffusion
   Methanol [extracellular space] <=> Methanol [cytosol]

233. Nitrogen exchange, diffusion
   N2 [extracellular space] <=> N2 [cytosol]

234. Ex16
   hn [extracellular space] <=> hn [cytosol]

235. TrnRxn_cpd03662
   n-Butanol [cytosol] <=> n-Butanol [extracellular space]

236. Acetone diffusion
   Acetone [cytosol] <=> Acetone [extracellular space]

237. rxn90023_c0
   1,3-Propanediol [cytosol] <=> 1,3-Propanediol [extracellular space]

238. ATP:NADH 2'-phosphotransferase, EC 2.7.1.86
   ATP + NADH => H+ + ADP + NADPH  (cytosol)

239. ATP:UDP phosphotransferase, EC 2.7.4.6
   ATP + UDP <=> ADP + UTP  (cytosol)

240. UTP:N-acetyl-alpha-D-glucosamine-1-phosphate uridylyltransferase, EC 2.7.7.23
   UTP + N-Acetyl-D-glucosamine1-phosphate <=> PPi + UDP-N-acetylglucosamine  (cytosol)

241. UDP-N-acetyl-D-glucosamine 2-epimerase, EC 5.1.3.14
   UDP-N-acetylglucosamine <=> UDP-N-acetyl-D-mannosamine  (cytosol)

242. Phosphoenolpyruvate:UDP-N-acetyl-D-glucosamine 1-carboxyvinyl-transferase, EC 2.5.1.7
   Phosphoenolpyruvate + UDP-N-acetylglucosamine => Phosphate + UDP-N-acetylglucosamine enolpyruvate  (cytosol)

243. UDP-N-acetylmuramate:NADP+ oxidoreductase, EC 1.3.1.98, 1.1.1.158
   H+ + NADH + UDP-N-acetylglucosamine enolpyruvate => NAD + UDP-MurNAc  (cytosol)

244. UDP-N-acetylglucosamine pyrophosphorylase
   UTP + N-Acetyl-D-glucosamine1-phosphate => PPi + UDP-N-acetyl-D-galactosamine  (cytosol)

245. UDPglucose 4-epimerase, EC 5.1.3.2
   UDP-glucose <=> UDP-galactose  (cytosol)

246. UDP-galactose:myo-inositol 3-alpha-D-galactosyltransferase, EC 2.4.1.123
   L-Inositol + UDP-galactose <=> UDP + Galactinol  (cytosol)

247. 1-alpha-D-Galactosyl-myo-inositol:raffinose galactosyltransferase, EC 2.4.1.67
   Melitose + Galactinol <=> L-Inositol + Stachyose  (cytosol)

248. Myo-inositol transporter 1
   H+ [extracellular space] + L-Inositol [extracellular space] <=> H+ [cytosol] + L-Inositol [cytosol]

249. Stachyose transport in via proton symport
   H+ [extracellular space] + Stachyose [extracellular space] <=> H+ [cytosol] + Stachyose [cytosol]

250. ATP:GDP phosphotransferase, EC 2.7.4.6
   ATP + GDP <=> ADP + GTP  (cytosol)

251. ATP:oxaloacetate carboxy-lyase (transphosphorylating;phosphoenolpyruvate-forming), EC 4.1.1.49
   ATP + Oxaloacetate <=> CO2 + ADP + Phosphoenolpyruvate  (cytosol)

252. D-fructose transport via PEP:Pyr PTS
   Phosphoenolpyruvate [cytosol] + D-Fructose [extracellular space] => Pyruvate [cytosol] + D-fructose-1-phosphate [cytosol]
   Genes: k141_38986_6188_4440

253. Fructose transport via PEP:Pyr PTS (f6p generating) (periplasm)
   Phosphoenolpyruvate [cytosol] + D-Fructose [extracellular space] => Pyruvate [cytosol] + D-fructose-6-phosphate [cytosol]
   Genes: k141_38986_6188_4440

254. Glucosamine-6-phosphate deaminase
   H2O + D-Glucosamine1-phosphate <=> NH3 + D-fructose-6-phosphate  (cytosol)

255. 2-phospho-D-glycerate hydro-lyase (phosphoenolpyruvate-forming), EC 4.2.1.11
   2-Phospho-D-glycerate <=> H2O + Phosphoenolpyruvate  (cytosol)

256. N-Acetyl-D-glucosamine transport via PEP:Pyr PTS
   Phosphoenolpyruvate [cytosol] + N-Acetyl-D-glucosamine [extracellular space] => Pyruvate [cytosol] + N-Acetyl-D-glucosamine 6-phosphate [cytosol]

257. N-Acetyl-D-glucosamine 1-phosphate 1,6-phosphomutase, EC 5.4.2.3, 2.7.5.2
   N-Acetyl-D-glucosamine 6-phosphate <=> N-Acetyl-D-glucosamine1-phosphate  (cytosol)

258. GTP 7,8-8,9-dihydrolase, EC 3.5.4.16
   H2O + GTP => 2 H+ + Formate + 7,8-Dihydroneopterin 3'-triphosphate  (cytosol)

259. 2-Amino-4-hydroxy-6-(erythro-1,2,3-trihydroxypropyl) dihydropteridine triphosphate phosphohydrolase (alkaline optimum), EC 3.1.3.2, 3.1.3.1
   3 H2O + 7,8-Dihydroneopterin 3'-triphosphate => 2 H+ + 3 Phosphate + Dihydroneopterin  (cytosol)

260. Dihydroneopterin aldolase
   Dihydroneopterin <=> Glycolaldehyde + 2-amino-6-(hydroxymethyl)-7,8-dihydropteridin-4-ol  (cytosol)

261. Glycoaldehydye reversible transport
   Glycolaldehyde [extracellular space] <=> Glycolaldehyde [cytosol]

262. Dihydropteroate synthase
   ABEE + 2-amino-6-(hydroxymethyl)-7,8-dihydropteridin-4-ol <=> H2O + Dihydropteroate  (cytosol)

263. ATP:CMP phosphotransferase, EC 2.7.4.22, 2.7.4.14, 2.7.4.5
   H+ + ATP + CMP => ADP + CDP  (cytosol)

264. D-Glyceraldehyde-3-phosphate:NAD+ oxidoreductase(phosphorylating), EC 1.2.1.12
   Phosphate + NAD + Glyceraldehyde3-phosphate <=> H+ + NADH + 1,3-Bisphospho-D-glycerate  (cytosol)

265. IMP:NAD+ oxidoreductase, EC 1.1.1.205
   H2O + NAD + IMP <=> H+ + NADH + XMP  (cytosol)

266. Xanthosine-5'-phosphate:ammonia ligase (AMP-forming), EC 6.3.5.2, 6.3.4.1
   ATP + NH3 + XMP => 3 H+ + AMP + PPi + GMP  (cytosol)

267. Xanthosine 5'-phosphate phosphohydrolase, EC 3.1.3.5
   H2O + XMP => Phosphate + Xanthosine  (cytosol)

268. 4-methyl-2-oxopentanoate:NAD+ oxidoreductase (CoA-mehtylpropanoylating), EC 1.2.1.25
   CoA + NAD + 4MOP => CO2 + NADH + Isovaleryl-CoA  (cytosol)

269. Sedoheptulose 1,7-bisphosphate 1-phosphohydrolase, EC 3.1.3.11, 3.1.3.37
   H2O + Sedoheptulose 1,7-bisphosphate => Phosphate + Sedoheptulose7-phosphate  (cytosol)

270. (S)-dihydroorotate:NADP+ oxidoreductase, EC 1.3.1.15
   NADP + S-Dihydroorotate <=> H+ + NADPH + Orotate  (cytosol)

271. ATP:dTMP phosphotransferase, EC 2.7.4.12, 2.7.4.13, 2.7.4.9
   H+ + ATP + dTMP <=> ADP + dTDP  (cytosol)

272. ATP:dTDP phosphotransferase, EC 2.7.4.6
   ATP + dTDP <=> ADP + TTP  (cytosol)

273. ATP:shikimate 3-phosphotransferase, EC 2.7.1.71
   ATP + Shikimate => H+ + ADP + 3-phosphoshikimate  (cytosol)

274. Shikimate:NADP+ 3-oxidoreductase, EC 1.1.1.25
   NADP + Shikimate <=> H+ + NADPH + 3-Dehydroshikimate  (cytosol)

275. (R)-Pantoate:NADP+ 2-oxidoreductase, EC 1.1.1.169
   NADP + Pantoate <=> H+ + NADPH + 2-Dehydropantoate  (cytosol)

276. beta-D-Glucose 1-phosphate 1,6-phosphomutase, EC 5.4.2.6
   beta-D-Glucose 1-phosphate <=> beta-D-Glucose 6-phosphate  (cytosol)

277. ATP:nicotinamide-nucleotide adenylyltransferase, EC 2.7.7.18
   ATP + Nicotinate ribonucleotide <=> PPi + Deamido-NAD  (cytosol)

278. deamido-NAD+:ammonia ligase (AMP-forming), EC 6.3.1.5, 6.3.5.1
   ATP + NH3 + Deamido-NAD => 2 H+ + AMP + PPi + NAD  (cytosol)

279. 3-Dehydroquinate hydro-lyase, EC 4.2.1.10
   5-Dehydroquinate => H2O + 3-Dehydroshikimate  (cytosol)

280. (S)-3-methyl-2-oxopentanoate:NAD+ 2-oxidoreductase (CoA-methylbutanoylating), EC 1.2.1.25
   CoA + NAD + 3MOP => CO2 + NADH + 2-Methylbutyryl-CoA  (cytosol)

281. ATP:4-(Cytidine 5'-diphospho)-2-C-methyl-D-erythritol 2-phosphotransferase, EC 2.7.1.148
   ATP + 4--cytidine5-diphospho-2-C-methyl-D-erythritol => H+ + ADP + 2-phospho-4--cytidine5-diphospho-2-C-methyl-D-erythritol  (cytosol)

282. Transport of citrate, extracellular, EC 2.A.1.6.-
   3 H+ [extracellular space] + Citrate [extracellular space] <=> 3 H+ [cytosol] + Citrate [cytosol]

283. Riboflavin permease
   Riboflavin [extracellular space] <=> Riboflavin [cytosol]

284. D-Glucose-1-phosphate:riboflavin 5'-phosphotransferase, EC 2.7.1.42
   Riboflavin + Glucose-1-phosphate <=> D-Glucose + FMN  (cytosol)

285. ATP:D-glucose 6-phosphotransferase, EC 2.7.1.1, 2.7.1.2
   ATP + D-Glucose => H+ + ADP + D-glucose-6-phosphate  (cytosol)

286. alpha-D-Glucose 1-phosphate 1,6-phosphomutase, EC 5.4.2.2, 2.7.5.1
   Glucose-1-phosphate <=> D-glucose-6-phosphate  (cytosol)

287. myo-Inositol Synthesis, EC 3.1.3.25
   H2O + D-glucose-6-phosphate => Phosphate + L-Inositol  (cytosol)

288. ATP:FMN adenylyltransferase, EC 2.7.7.2
   ATP + FMN <=> PPi + FAD  (cytosol)

289. Branched chain amino acid:H+ symporter (Leucine)
   H+ [extracellular space] + L-Leucine [extracellular space] <=> H+ [cytosol] + L-Leucine [cytosol]

290. Branched chain amino acid:H+ symporter (Isoleucine)
   H+ [extracellular space] + L-Isoleucine [extracellular space] <=> H+ [cytosol] + L-Isoleucine [cytosol]

291. 2C-methyl-D-erythritol 2,4 cyclodiphosphate dehydratase
   H+ + NADH + 2-C-methyl-D-erythritol2-4-cyclodiphosphate => H2O + NAD + 1-Hydroxy-2-methyl-2-butenyl 4-diphosphate  (cytosol)

292. dimethyallyl diphosphate:NADP+ oxidoreductase, EC 1.17.7.4, 1.17.1.2
   H+ + NADPH + 1-Hydroxy-2-methyl-2-butenyl 4-diphosphate => H2O + NADP + DMAPP  (cytosol)

293. Dimethylallyl-diphosphate:isopentenyl-diphosphate, EC 2.5.1.1
   Isopentenyldiphosphate + DMAPP <=> H+ + PPi + Geranyldiphosphate  (cytosol)

294. Geranyl-diphosphate:isopentenyl-diphosphate geranyltrans-transferase, EC 2.5.1.10
   Isopentenyldiphosphate + Geranyldiphosphate => H+ + PPi + Farnesyldiphosphate  (cytosol)

295. Undecaprenyl diphosphate synthase, EC 2.5.1.31
   8 Isopentenyldiphosphate + Farnesyldiphosphate => 8 H+ + 8 PPi + Bactoprenyl diphosphate  (cytosol)

296. isopentenyl-diphosphate:NAD+ oxidoreductase, EC 1.17.7.4, 1.17.1.2
   H+ + NADH + 1-Hydroxy-2-methyl-2-butenyl 4-diphosphate => H2O + NAD + Isopentenyldiphosphate  (cytosol)

297. TYRt6, EC 2.A.3.1.-
   H+ [extracellular space] + L-Tyrosine [extracellular space] <=> H+ [cytosol] + L-Tyrosine [cytosol]

298. PHEt6, EC 2.A.3.1.-
   H+ [extracellular space] + L-Phenylalanine [extracellular space] <=> H+ [cytosol] + L-Phenylalanine [cytosol]

299. Inorganic phosphate transporter, EC 2.A.20.-.-
   2 H+ [extracellular space] + Phosphorus [extracellular space] <=> 2 H+ [cytosol] + Phosphate [cytosol]

300. Raffinose transport in via proton symport
   H+ [extracellular space] + Melitose [extracellular space] <=> H+ [cytosol] + Melitose [cytosol]

301. sulfate transport in via proton symport, EC 2.A.53.-.-
   2 H+ [extracellular space] + Sulfate [extracellular space] <=> 2 H+ [cytosol] + Sulfate [cytosol]

302. ATP:sulfate adenylyltransferase, EC 2.7.7.4
   ATP + Sulfate <=> PPi + APS  (cytosol)

303. AMP,sulfite:acceptor oxidoreductase (adenosine-5'-phosphosulfate-forming), EC 1.8.99.2
   APS + FADH2 => 2 H+ + AMP + Sulfite + FAD  (cytosol)

304. hydrogen-sulfide:NADP+ oxidoreductase, EC 1.8.1.2
   3 H+ + 3 NADPH + Sulfite => 3 H2O + 3 NADP + H2S  (cytosol)

305. h2s transport (periplasm)
   H+ [cytosol] + H2S [cytosol] <=> H+ [extracellular space] + H2S [extracellular space]

306. L-tryptophan transport in via proton symport, EC 2.A.3.1.-
   H+ [extracellular space] + L-Tryptophan [extracellular space] <=> H+ [cytosol] + L-Tryptophan [cytosol]

307. choline transport via proton symport (periplasm)
   H+ [extracellular space] + Choline [extracellular space] <=> H+ [cytosol] + Choline [cytosol]

308. rxn12191, EC 1.1.1.-, 1.1.1.1
   NADP + Choline <=> H+ + NADPH + Betaine aldehyde  (cytosol)

309. p-Cumic alcohol:NADP+ oxidoreductase, EC 1.2.1.8
   H2O + NADP + Betaine aldehyde <=> 2 H+ + NADPH + BET  (cytosol)

310. fatty-acid-CoA ligase (octadecanoate transport via vectoral Co-A coupling), EC 6.2.1.2, 6.2.1.3
   ATP [cytosol] + CoA [cytosol] + H+ [extracellular space] + ocdca [extracellular space] => 2 H+ [cytosol] + AMP [cytosol] + PPi [cytosol] + strcoa [cytosol]

311. acyl-CoA:sn-glycerol-3-phosphate 1-O-acyltransferase, EC 2.3.1.15
   Glycerol-3-phosphate + strcoa => CoA + 1-octadecanoyl-sn-glycerol 3-phosphate  (cytosol)

312. stearoyl-1-acylglycerol-3-phosphate O-acyltransferase, EC 2.3.1.51
   H+ + strcoa + 1-octadecanoyl-sn-glycerol 3-phosphate => CoA + 1,2-dioctadecanoyl-sn-glycerol 3-phosphate  (cytosol)

313. Phosphatidate phosphatase (n-C18:0), EC 3.1.3.4
   H2O + 1,2-dioctadecanoyl-sn-glycerol 3-phosphate => H+ + Phosphate + 1,2-Diacyl-sn-glycerol dioctadecanoyl  (cytosol)

314. stearoyl-UDP-glucosyltransferase (monoglucosyl)
   UDP-glucose + 1,2-Diacyl-sn-glycerol dioctadecanoyl <=> UDP + Monoglucosyl-1,2 distearoylglycerol  (cytosol)

315. stearoyl-UDP-glucosyltransferase (diglucosyl)
   UDP-glucose + Monoglucosyl-1,2 distearoylglycerol <=> UDP + Diglucosyl-1,2 distearoylglycerol  (cytosol)

316. Thiamine transporter
   H+ [extracellular space] + Thiamin [extracellular space] <=> H+ [cytosol] + Thiamin [cytosol]

317. ATP:thiamine diphosphotransferase, EC 2.7.6.2
   ATP + Thiamin => H+ + AMP + TPP  (cytosol)

318. diaminopimelate dehydrogenase
   2 H+ + NH3 + NADPH + tetrahydrodipicolinate <=> NADP + meso-2,6-Diaminopimelate  (cytosol)

319. ATP:D-ribose-5-phosphate diphosphotransferase, EC 2.7.6.1
   ATP + alpha-D-Ribose 5-phosphate => H+ + AMP + PRPP  (cytosol)

320. Ribose-5-phosphate:ammonia ligase (ADP-forming), EC 6.3.4.7
   ATP + NH3 + alpha-D-Ribose 5-phosphate => H+ + ADP + Phosphate + 5-Phosphoribosylamine  (cytosol)

321. N-acetylglucosaminidase, extracellular
   H2O + N-Acetyl-beta-D-glucosaminyl-1,6-(N-acetyl-beta-D-glucosaminyl-1,3)- N-acetyl-D-galactosaminyl-R => N-Acetyl-D-glucosamine + N-Acetyl-beta-D-glucosaminyl-1,3-N-acetyl-D-galactosaminyl-R  (extracellular space)

322. alpha or beta glcosidase (acting on maltotridecaose), EC 3.2.1.1
   6 H2O + Maltotridecaose => D-Glucose + 6 Maltose  (extracellular space)

323. D-Glucose-ABC transport, EC 7.5.2.-
   H2O [cytosol] + ATP [cytosol] + D-Glucose [extracellular space] => H+ [cytosol] + ADP [cytosol] + Phosphate [cytosol] + D-Glucose [cytosol]

324. maltose transport in via proton symport
   H+ [extracellular space] + Maltose [extracellular space] <=> H+ [cytosol] + Maltose [cytosol]

325. maltose glucohydrolase, EC 3.2.1.20
   H2O + Maltose => 2 D-Glucose  (cytosol)

326. alpha or beta glcosidase (acting on maltooctaose), EC 3.2.1.1
   3 H2O + Maltooctaose => 4 Maltose  (extracellular space)

327. alpha or beta glcosidase (acting on maltohexose), EC 3.2.1.1
   2 H2O + Maltohexaose => 3 Maltose  (extracellular space)

328. alpha or beta glcosidase (acting on maltoundecaose), EC 3.2.1.1
   5 H2O + Maltoundecaose => D-Glucose + 5 Maltose  (extracellular space)

329. L-arogenate hydro-lyase (decarboxylating; L-phenylalanine-forming), EC 4.2.1.51
   H+ + Pretyrosine => H2O + CO2 + L-Phenylalanine  (cytosol)

330. Chorismate pyruvatemutase, EC 5.4.99.5
   Chorismate => Prephenate  (cytosol)

331. Prephenate:NAD+ oxidoreductase(decarboxylating), EC 1.3.1.12
   NAD + Prephenate => CO2 + NADH + p-hydroxyphenylpyruvate  (cytosol)

332. Succinate-semialdehyde:NADP+ oxidoreductase, EC 1.2.1.79
   H2O + NADP + 4-Oxobutanoate => 2 H+ + NADPH + Succinate  (cytosol)

333. ATP phosphohydrolase (disaccharide-importing), EC 3.6.3.18
   H2O [cytosol] + ATP [cytosol] + TRHL [extracellular space] => H+ [cytosol] + ADP [cytosol] + Phosphate [cytosol] + TRHL [cytosol]

334. ATP phosphohydrolase (disaccharide-importing), EC 3.6.3.18, 7.5.2.2
   H2O [cytosol] + ATP [cytosol] + Amylotriose [extracellular space] => H+ [cytosol] + ADP [cytosol] + Phosphate [cytosol] + Amylotriose [cytosol]

335. Maltodextrin glucosidase (maltotriose), EC 3.2.1.20
   H2O + Amylotriose => D-Glucose + Maltose  (cytosol)

336. maltotetraose transport via ABC system (periplasm), EC 3.6.3.18, 7.5.2.1
   H2O [cytosol] + ATP [cytosol] + Maltotetraose [extracellular space] => H+ [cytosol] + ADP [cytosol] + Phosphate [cytosol] + Maltotetraose [cytosol]

337. ATP phosphohydrolase (disaccharide-importing), EC 3.6.3.18
   H2O [cytosol] + ATP [cytosol] + Maltoheptaose [extracellular space] => H+ [cytosol] + ADP [cytosol] + Phosphate [cytosol] + Maltoheptaose [cytosol]

338. rxn11140
   H2O [cytosol] + ATP [cytosol] + Maltodextrin [extracellular space] => H+ [cytosol] + ADP [cytosol] + Phosphate [cytosol] + Maltodextrin [cytosol]

339. maltodextrin glucosidase, EC 3.2.1.20
   3 H2O + Maltodextrin => 4 D-Glucose  (cytosol)

340. Taurocholate amidohydrolase, EC 3.5.1.74
   H2O + Taurocholate => Cholate + Taurine  (extracellular space)

341. 3-alpha hydroxysteroid dehydrogenase, NAD+ dependent, EC 1.1.1.52
   NAD [cytosol] + Cholate [extracellular space] <=> H+ [cytosol] + NADH [cytosol] + (5beta,7alpha,12alpha)-7,12-dihydroxy-3-oxocholan-24-oate [extracellular space]

342. ATP:D-ribose 5-phosphotransferase, EC 2.7.1.15
   ATP + D-Ribose => H+ + ADP + ribose-5-phosphate  (cytosol)

343. Adenosine 5'-monophosphate phosphohydrolase, EC 3.1.3.5
   H2O + AMP => Phosphate + Adenosine  (cytosol)

344. UDP-glucose glucophosphohydrolase, EC 3.6.1.23, 3.6.1.9, 3.6.1.19
   H2O + UDP-glucose => 2 H+ + UMP + Glucose-1-phosphate  (cytosol)

345. ATP:D-xylulose 5-phosphotransferase, EC 2.7.1.17
   ATP + D-Lyxulose => H+ + ADP + D-Xylulose5-phosphate  (cytosol)

346. D-xylose transport via ABC system
   H2O [cytosol] + ATP [cytosol] + Xylose [extracellular space] => H+ [cytosol] + ADP [cytosol] + Phosphate [cytosol] + Xylose [cytosol]

347. CoA transporter
   CoA [extracellular space] <=> CoA [cytosol]

348. D-mannose transport via ABC system
   H2O [cytosol] + ATP [cytosol] + D-Mannose [extracellular space] => H+ [cytosol] + ADP [cytosol] + Phosphate [cytosol] + D-Mannose [cytosol]

349. ATP:D-mannose 6-phosphotransferase, EC 2.7.1.7
   ATP + D-Mannose => H+ + ADP + D-mannose-6-phosphate  (cytosol)

350. D-mannose-6-phosphate aldose-ketose-isomerase, EC 5.3.1.8
   D-mannose-6-phosphate <=> 6-O-phosphonato-beta-D-fructofuranose  (cytosol)

351. Xanthine ion-coupled transport, EC 2.A.40.-.-
   H+ [extracellular space] + XAN [extracellular space] <=> H+ [cytosol] + XAN [cytosol]

352. beta-D-Galactosyl-1,4-beta-D-glucosylceramide galactohydrolase, EC 3.2.1.23
   H2O + LacCer => beta D-Galactose + Glucocerebroside  (cytosol)

353. 3-Ketolactose galactohydrolase, EC 3.2.1.23
   H2O + 3-Ketolactose => beta-D-Glucose + 3-Keto-beta-D-galactose  (cytosol)

354. Gal-beta1->3GalNAc-beta1->4Gal-beta1->4Glc-beta1->1'Cer galactohydrolase, EC 3.2.1.23
   H2O + GA1 => Galactose + GA2  (cytosol)

355. glycosyl hydrolase family 35 protein, EC 3.2.1.23
   H2O + GM1 <=> Galactose + GM2  (cytosol)

356. beta-D-Galactosyl-1,4-beta-D-glucosylceramide galactohydrolase, EC 3.2.1.23
   H2O + LacCer => Galactose + Glucocerebroside  (cytosol)

357. D-Galactosyl-N-acetyl-D-galactosaminyl-(N-acetylneuraminyl)-D- galactosyl-D-glucosylceramide galactohydrolase, EC 3.2.1.23
   H2O + GM1 => Galactose + GM2  (cytosol)

358. R06099, EC 3.2.1.23
   H2O + LacCer => alpha-D-Galactose + Glucocerebroside  (cytosol)

359. D-Galactosyl-N-acetyl-D-galactosaminyl-(N-acetylneuraminyl)-D- galactosyl-D-glucosylceramide galactohydrolase, EC 3.2.1.23
   H2O + GM1 => beta D-Galactose + GM2  (cytosol)

360. D-Galactosyl-N-acetyl-D-galactosaminyl-(N-acetylneuraminyl)-D- galactosyl-D-glucosylceramide galactohydrolase, EC 3.2.1.23
   H2O + GM1 => alpha-D-Galactose + GM2  (cytosol)

361. Gal-beta1->3GalNAc-beta1->4Gal-beta1->4Glc-beta1->1'Cer galactohydrolase, EC 3.2.1.23
   H2O + GA1 => beta D-Galactose + GA2  (cytosol)

362. Gal-beta1->3GalNAc-beta1->4Gal-beta1->4Glc-beta1->1'Cer galactohydrolase, EC 3.2.1.23
   H2O + GA1 => alpha-D-Galactose + GA2  (cytosol)

363. exo-beta-fructosidase, EC 3.2.1.80
   H2O + 1F-beta-D-Fructosylsucrose => Sucrose + D-Fructose  (cytosol)

364. zinc transport via ABC system, EC 3.A.1.15.-, 7.2.2.s
   H2O [cytosol] + ATP [cytosol] + Zn2+ [extracellular space] => H+ [cytosol] + ADP [cytosol] + Phosphate [cytosol] + Zn2+ [cytosol]
   Genes: k141_150109_1935_184

365. Zn2+-exporting ATPase, EC 3.6.3.5, 7.2.2.j
   H2O [cytosol] + ATP [cytosol] + Zn2+ [cytosol] => H+ [cytosol] + ADP [cytosol] + Phosphate [cytosol] + Zn2+ [extracellular space]
   Genes: k141_150109_1935_184

366. zinc (Zn+2) transport out via proton antiport (periplasm)
   Zn2+ [cytosol] + 2 H+ [extracellular space] <=> 2 H+ [cytosol] + Zn2+ [extracellular space]

367. ATP phosphohydrolase (polar-amino-acid-importing), EC 3.6.3.21, 7.4.2.1
   H2O [cytosol] + ATP [cytosol] + L-Glutamine [extracellular space] => H+ [cytosol] + ADP [cytosol] + L-Glutamine [cytosol] + Phosphate [cytosol]
   Genes: k141_133837_1421_597

368. Na+ Glutamine symporter
   L-Glutamine [extracellular space] + Na+ [extracellular space] <=> L-Glutamine [cytosol] + Na+ [cytosol]
   Genes: k141_163049_4710_6092

369. L-glutamine reversible transport via proton symport
   L-Glutamine [extracellular space] + H+ [extracellular space] <=> H+ [cytosol] + L-Glutamine [cytosol]
   Genes: k141_163049_4710_6092

370. L-glutamine transport in via proton antiport (vacuolar)
   L-Glutamine [cytosol] + H+ [extracellular space] => H+ [cytosol] + L-Glutamine [extracellular space]
   Genes: k141_163049_4710_6092

371. Pyridoxal 5-phosphate synthase, EC 4.3.3.6
   L-Glutamine + Glyceraldehyde3-phosphate + D-Ribulose5-phosphate => 3 H2O + H+ + L-Glutamate + Phosphate + Pyridoxal phosphate  (cytosol)

372. para-aminobenzoate synthetase component II
   L-Glutamine + Chorismate => H+ + L-Glutamate + Pyruvate + ABEE  (cytosol)

373. Cobalt-ABC transport
   H2O [cytosol] + ATP [cytosol] + Co2+ [extracellular space] => H+ [cytosol] + ADP [cytosol] + Phosphate [cytosol] + Co2+ [cytosol]
   Genes: k141_150109_1935_184 or k141_7655_580_1344

374. Cobalt (Co+2) ABC transporter (periplasm)
   H2O [cytosol] + ATP [cytosol] + Co2+ [cytosol] => H+ [cytosol] + ADP [cytosol] + Phosphate [cytosol] + Co2+ [extracellular space]
   Genes: k141_150109_1935_184 or k141_7655_580_1344

375. cobalt (Co+2) transport out via proton antiport (periplasm)
   Co2+ [cytosol] + 2 H+ [extracellular space] <=> 2 H+ [cytosol] + Co2+ [extracellular space]

376. nickel transport via ABC system, EC 3.6.3.24, 7.2.2.i
   H2O [cytosol] + ATP [cytosol] + Ni2+ [extracellular space] => H+ [cytosol] + ADP [cytosol] + Phosphate [cytosol] + Ni2+ [cytosol]
   Genes: k141_150109_1935_184 or k141_48745_3363_6101

377. Nickle (Ni+2) ABC transporter (periplasm)
   H2O [cytosol] + ATP [cytosol] + Ni2+ [cytosol] => H+ [cytosol] + ADP [cytosol] + Phosphate [cytosol] + Ni2+ [extracellular space]
   Genes: k141_150109_1935_184 or k141_48745_3363_6101

378. L-asparagine transport in via proton symport
   H+ [extracellular space] + L-Asparagine [extracellular space] <=> H+ [cytosol] + L-Asparagine [cytosol]
   Genes: k141_163049_4710_6092

379. L-asparagine transport in via proton antiport (vacuolar)
   L-Asparagine [cytosol] + H+ [extracellular space] => H+ [cytosol] + L-Asparagine [extracellular space]
   Genes: k141_163049_4710_6092

380. L-asparagine transport via ABC system (periplasm), EC 3.6.3.21
   H2O [cytosol] + ATP [cytosol] + L-Asparagine [extracellular space] => H+ [cytosol] + ADP [cytosol] + L-Asparagine [cytosol] + Phosphate [cytosol]
   Genes: k141_133837_1421_597

381. calcium efflux  via ABC system, EC 3.6.3.-, 3.6.3.8, 7.2.2.h
   H2O [cytosol] + ATP [cytosol] + Ca2+ [cytosol] => H+ [cytosol] + ADP [cytosol] + Phosphate [cytosol] + Ca2+ [extracellular space]
   Genes: k141_110199_4034_6706 or k141_150109_1935_184

382. calcium transport via ABC system, EC 3.6.3.-
   H2O [cytosol] + ATP [cytosol] + Ca2+ [extracellular space] => H+ [cytosol] + ADP [cytosol] + Phosphate [cytosol] + Ca2+ [cytosol]
   Genes: k141_110199_4034_6706 or k141_150109_1935_184

383. Cadmium-translocating P-type ATPase, EC 3.6.3.3, 3.6.3.46, 3.A.3.-.-
   H2O [cytosol] + ATP [cytosol] + Cd2+ [cytosol] => H+ [cytosol] + ADP [cytosol] + Phosphate [cytosol] + Cd2+ [extracellular space]
   Genes: k141_110199_4058_6784 or k141_150109_1950_187

384. cadmium transport in via ABC system
   H2O [cytosol] + ATP [cytosol] + Cd2+ [extracellular space] => H+ [cytosol] + ADP [cytosol] + Phosphate [cytosol] + Cd2+ [cytosol]
   Genes: k141_110199_4058_6784 or k141_150109_1950_187

385. Copper-transporting ATPase, EC 3.6.3.-, 3.6.3.4, 3.A.3.-.-
   H2O [cytosol] + ATP [cytosol] + Cu2+ [cytosol] => H+ [cytosol] + ADP [cytosol] + Phosphate [cytosol] + Cu2+ [extracellular space]
   Genes: k141_150109_2118_154

386. Copper transport via ABC system
   H2O [cytosol] + ATP [cytosol] + Cu2+ [extracellular space] => H+ [cytosol] + ADP [cytosol] + Phosphate [cytosol] + Cu2+ [cytosol]
   Genes: k141_150109_2118_154